Riboflavin metabolism in Acidaminococcus fermentans DSM 20731
Subsystem of Acidaminococcus fermentans DSM 20731 (complicatedZ/CGP), a genome-scale metabolic model of Acidaminococcus fermentans DSM 20731. It holds 4 reactions and 2 genes.
The model file names no subsystems; reactions are grouped by the subsystem or pathway that their identifiers have in BiGG, VMH, KEGG or MetaCyc, so a group may be only a fragment of its pathway.

1. GTP 8,9-hydrolase (phosphate-forming) (GTPH_forward)
   GTP + 3 Water => 2-Amino-5-formylamino-6-(5-phosphoribosylamino)pyrimidin-4(3H)-one + proton + 2 hydrogenphosphate  (cytosol)
   Genes: WP_003112635.1

2. GTP 8,9-hydrolase (phosphate-forming) (GTPH_reverse)
   2-Amino-5-formylamino-6-(5-phosphoribosylamino)pyrimidin-4(3H)-one + proton + 2 hydrogenphosphate => GTP + 3 Water  (cytosol)
   Genes: WP_003112635.1

3. CTP:riboflavin 5-phosphotransferase (RBF5PT_forward)
   CTP + Riboflavin => CDP + FMN + proton  (cytosol)
   Genes: YP_003614602.1

4. CTP:riboflavin 5-phosphotransferase (RBF5PT_reverse)
   CDP + FMN + proton => CTP + Riboflavin  (cytosol)
   Genes: YP_003614602.1

Genes: WP_003112635.1, YP_003614602.1